Glutathione metabolism in Helicobacter pylori 26695
Subsystem of 85962.8 (emmamglass/PATHGENN), a genome-scale metabolic model of Helicobacter pylori 26695. It holds 9 reactions and 5 genes.
The model file names no subsystems; reactions are grouped by the subsystem or pathway that their identifiers have in BiGG, VMH, KEGG or MetaCyc, so a group may be only a fragment of its pathway.
Identifiers like hpy:HP0027 are KEGG genes, often of other species, which seem to stand in for this genome's matching genes.

reaction | equation | compartment | EC | gene rule | PMID
Isocitrate Dehydrogenase (Nadp+) | NADP + Isocitrate → NADPH + CO2 + 2-Oxoglutarate | cytosol | 1.1.1.42 | hpy:HP0027 | -
S-adenosylmethioninamine:cadaverine 3-aminopropyltransferase | Cadaverine + S-Adenosylmethioninamine ⇌ Aminopropylcadaverine + H+ + 5-Methylthioadenosine | cytosol | 2.5.1.16 | hpy:HP0832 | -
(5-Glutamyl)-peptide:amino-acid 5-glutamyltransferase | R-S-Glutathione + H2O ⇌ R-S-Cysteinylglycine + L-Glutamate | cytosol | 2.3.2.2 | hpy:HP1118 | -
Glutathione Gamma-Glutamylaminopeptidase | H2O + GSH ⇌ L-Glutamate + Cys-Gly | cytosol | 2.3.2.2, 3.4.19.13 | hpy:HP1118 | -
Glutathione:L-Amino-Acid 5-Glutamyltransferase | L-Amino acid + GSH ⇌ (5-L-Glutamyl)-L-amino acid + Cys-Gly | cytosol | 2.3.2.2 | hpy:HP1118 | -
L-cysteinylglycine dipeptidase | H2O + Cys-Gly ⇌ L-Cysteine + Glycine | cytosol | 3.4.11.1, 3.4.11.2, 3.4.11.23 | hpy:HP0570 | -
Cytosol Aminopeptidase | H2O + R-S-Cysteinylglycine ⇌ R-S-Alanine + Glycine | cytosol | 3.4.11.1, 3.4.11.2, 3.4.11.23 | hpy:HP0570 | -
gamma-L-Glutamyl-L-cysteinyl-glycine:spermidine ligase (ADP-forming) | Spermidine + ATP + GSH → Glutathionylspermidine + ADP + Phosphate + H+ | cytosol | 6.3.1.8, 6.3.1.9 | gni:GNIT_0241 | -
gamma-L-Glutamyl-L-cysteinyl-glycine:spermidine amidase | H2O + Glutathionylspermidine ⇌ GSH + Spermidine | cytosol | 3.5.1.-, 3.5.1.78 | gni:GNIT_0241 | -